Antarctobacter_heliothermus (AuReMe/HoloInteract): superpathway of mycolate biosynthesis
Organism: Antarctobacter heliothermus
3 reactions and 7 genes.
The model file names no subsystems; reactions are grouped by the subsystem or pathway that their identifiers have in BiGG, VMH, KEGG or MetaCyc, so a group may be only a fragment of its pathway.

reaction | equation | compartment | EC | gene rule | PMID
RXN1G-4355: cerotoyl-CoA carboxylase | ATP + cerotoyl-CoA + hydrogencarbonate => 2-carboxycerotoyl-CoA + ADP + phosphate + H+ | cytosol | - | (BSI__Pflu_U_BE1__k141_114884_1) or (BSI__Pflu_U_BE1__k141_166556_1) or (BSI__Pflu_U_BE1__k141_33392_5) | -
RXN1G-3641: cis-Δ21-39-hydroxy-40-methyl-C59:1-[acp] reductase | S-adenosyl-L-methionine + a cis-delta21-39-oxo-40-methyl-C59:1-[acp] => a cis-keto-C60-meroacyl-[acp] + S-adenosyl-L-homocysteine + H+ | cytosol | - | (BSI__Pflu_U_BE1__k141_115406_5) or (BSI__Pflu_U_BE1__k141_121765_1) or (BSI__Pflu_U_BE1__k141_138890_3) or (BSI__Pflu_U_BE1__k141_49804_11) | -
RXN1G-2544: cis-cyclopropane-Δ19-37-hydroxy-38-methyl-C57:1-[acp] synthase | S-adenosyl-L-methionine + a cis-delta19-37-methoxy-38-methyl-C57:1-[acp] => a cis-methoxy-C59-meroacyl-[acp] + S-adenosyl-L-homocysteine + H+ | cytosol | - | (BSI__Pflu_U_BE1__k141_115406_5) or (BSI__Pflu_U_BE1__k141_121765_1) or (BSI__Pflu_U_BE1__k141_138890_3) or (BSI__Pflu_U_BE1__k141_49804_11) | -

Genes: BSI__Pflu_U_BE1__k141_114884_1, BSI__Pflu_U_BE1__k141_166556_1, BSI__Pflu_U_BE1__k141_33392_5, BSI__Pflu_U_BE1__k141_115406_5, BSI__Pflu_U_BE1__k141_121765_1, BSI__Pflu_U_BE1__k141_138890_3, BSI__Pflu_U_BE1__k141_49804_11